Path2Models BMID000000140960: Vitamin B6 metabolism
Organism: Streptococcus pneumoniae serotype 19F (strain G54)
8 reactions and 4 genes.
The model assigns no subsystems; reactions are grouped by the KEGG pathway of their KEGG reaction, so a group may be only a fragment of its pathway. Arrows are two-way because the pipeline did not curate directions.

1. ATP:pyridoxal 5'-phosphotransferase (MNXR4534_i), EC 2.7.1.35
   H(+) + pyridoxamine 5'-phosphate(1-) + ADP <=> ATP + pyridoxaminium(1+)  (intracellular)
   Genes: SPG_1521
   KEGG R02493

2. pyridoxamine-5'-phosphate phosphohydrolase (MNXR3064_i), EC 3.1.3.74
   H2O + pyridoxamine 5'-phosphate(1-) <=> pyridoxaminium(1+) + phosphate  (intracellular)
   Genes: SPG_1521
   KEGG R02494

3. ATP:pyridoxine 5'-phosphotransferase (MNXR4539_i), EC 2.7.1.-, 2.7.1.35
   H(+) + pyridoxine 5'-phosphate(2-) + ADP <=> ATP + pyridoxine  (intracellular)
   Genes: SPG_1521
   KEGG R01909

4. pyridoxine-5'-phosphate phosphohydrolase (MNXR4141_i), EC 3.1.3.74
   H2O + pyridoxine 5'-phosphate(2-) <=> pyridoxine + phosphate  (intracellular)
   Genes: SPG_1521
   KEGG R01911

5. O-Phospho-4-hydroxy-L-threonine phospho-lyase (adding water) (MNXR239_i), EC 4.2.3.1
   H2O + 4-(phosphonooxy)-L-threonine <=> 4-hydroxy-L-threonine + phosphate  (intracellular)
   Genes: SPG_1981
   KEGG R05086

6. Pyridoxal 5-phosphate synthase (MNXR60414_i), EC 4.3.3.6
   H(+) + pyridoxal 5'-phosphate + 3 H2O + L-glutamate + phosphate <=> D-ribulose 5-phosphate(2-) + L-glutamine zwitterion + D-glyceraldehyde 3-phosphate  (intracellular)
   Genes: SPG_1393 or SPG_1394
   KEGG R07456

7. ATP:pyridoxal 5'-phosphotransferase (MNXR4538_i), EC 2.7.1.35
   H(+) + pyridoxal 5'-phosphate + ADP <=> ATP + pyridoxal  (intracellular)
   Genes: SPG_1521
   KEGG R00174

8. pyridoxal-5'-phosphate phosphohydrolase (MNXR4543_i), EC 3.1.3.74
   pyridoxal + phosphate <=> pyridoxal 5'-phosphate + H2O  (intracellular)
   Genes: SPG_1521
   KEGG R00173

Genes: SPG_1393, SPG_1394, SPG_1521, SPG_1981